Pyruvate metabolism in Bifidobacterium breve
Subsystem of 1685.0 (lanl/friendlyNets), a genome-scale metabolic model of Bifidobacterium breve. It holds 3 reactions and 3 genes.
The model file names no subsystems; reactions are grouped by the subsystem or pathway that their identifiers have in BiGG, VMH, KEGG or MetaCyc, so a group may be only a fragment of its pathway.

1. phosphate:oxaloacetate carboxy-lyase (adding phosphate;phosphoenolpyruvate-forming) (rxn00251_c0), EC 4.1.1.31
   Phosphate + Oxaloacetate + H+ <=> H2O + CO2 + Phosphoenolpyruvate  (cytosol)
   Genes: WP_042993987.1

2. Acetyl phosphate phosphohydrolase (rxn00227_c0), EC 3.6.1.7
   H2O + Acetylphosphate => Phosphate + Acetate + H+  (cytosol)
   Genes: WP_003830407.1

3. Acetyl-CoA:formate C-acetyltransferase (rxn00157_c0), EC 2.3.1.54
   Acetyl-CoA + Formate => CoA + Pyruvate  (cytosol)
   Genes: WP_003833430.1

Genes: WP_042993987.1, WP_003830407.1, WP_003833430.1